# Microbial metabolism in diverse environments - Corynebacterium zhongnanshanii
KEGG pathway czo01120
Organism: Corynebacterium zhongnanshanii (Prokaryotes > Bacteria > Actinomycetota > Corynebacterium)
Projected from a reference pathway through KEGG orthologs, so not all of it need apply to this organism.
Class: Pathway map

Pentose phosphate pathway (Pentose phosphate cycle) (module M00004, complete in this genome):
1. beta-D-Glucose 6-phosphate <=> D-Glucono-1,5-lactone 6-phosphate. beta-D-Glucose 6-phosphate + NADP+ <=> D-Glucono-1,5-lactone 6-phosphate + NADPH + H+ (R02736, EC 1.1.1.363, 1.1.1.49). Catalysed by glucose-6-phosphate 1-dehydrogenase: IAU67_04520. Alternatively: beta-D-Glucose 6-phosphate + NAD+ <=> D-Glucono-1,5-lactone 6-phosphate + NADH + H+ (R10907, EC 1.1.1.363). Catalysed by glucose-6-phosphate 1-dehydrogenase: IAU67_04520.
2. D-Glucono-1,5-lactone 6-phosphate <=> 6-Phospho-D-gluconate. D-Glucono-1,5-lactone 6-phosphate + H2O <=> 6-Phospho-D-gluconate (R02035, EC 3.1.1.31). Catalysed by 6-phosphogluconolactonase: pgl (IAU67_04530).
3. 6-Phospho-D-gluconate <=> D-Ribulose 5-phosphate. 6-Phospho-D-gluconate + NADP+ <=> D-Ribulose 5-phosphate + CO2 + NADPH + H+ (R01528, EC 1.1.1.44). Catalysed by 6-phosphogluconate dehydrogenase: gndA (IAU67_04125). Alternatively: 6-Phospho-D-gluconate + NAD+ <=> D-Ribulose 5-phosphate + CO2 + NADH + H+ (R10221, EC 1.1.1.343). Catalysed by 6-phosphogluconate dehydrogenase: gndA.
4. D-Ribulose 5-phosphate <=> D-Xylulose 5-phosphate (R01529, EC 5.1.3.1). Catalysed by ribulose-phosphate 3-epimerase: rpe (IAU67_04600).
5. From the product of step 3: D-Ribulose 5-phosphate <=> D-Ribose 5-phosphate. D-Ribose 5-phosphate <=> D-Ribulose 5-phosphate (R01056, EC 5.3.1.6). Catalysed by ribose 5-phosphate isomerase B: IAU67_02585.
6. D-Ribose 5-phosphate + D-Xylulose 5-phosphate <=> Sedoheptulose 7-phosphate + D-Glyceraldehyde 3-phosphate. Sedoheptulose 7-phosphate + D-Glyceraldehyde 3-phosphate <=> D-Ribose 5-phosphate + D-Xylulose 5-phosphate (R01641, EC 2.2.1.1). Catalysed by transketolase: IAU67_04510.
7. Sedoheptulose 7-phosphate + D-Glyceraldehyde 3-phosphate <=> D-Erythrose 4-phosphate + D-Fructose 6-phosphate (R08575, EC 2.2.1.2). Catalysed by transaldolase: tal (IAU67_04515).
8. D-Erythrose 4-phosphate + D-Xylulose 5-phosphate <=> D-Fructose 6-phosphate + D-Glyceraldehyde 3-phosphate. D-Fructose 6-phosphate + D-Glyceraldehyde 3-phosphate <=> D-Erythrose 4-phosphate + D-Xylulose 5-phosphate (R01067, EC 2.2.1.1). Catalysed by transketolase: IAU67_04510.
9. D-Fructose 6-phosphate <=> alpha-D-Glucose 6-phosphate. alpha-D-Glucose 6-phosphate <=> D-Fructose 6-phosphate (R13199, EC 5.3.1.9). Catalysed by glucose-6-phosphate isomerase: pgi (IAU67_02220).
10. alpha-D-Glucose 6-phosphate <=> beta-D-Glucose 6-phosphate (R02739, EC 5.3.1.9). Catalysed by glucose-6-phosphate isomerase: pgi.

Phosphate acetyltransferase-acetate kinase pathway, acetyl-CoA => acetate (module M00579, complete in this genome):
1. Acetyl-CoA <=> Acetyl phosphate. Acetyl-CoA + Orthophosphate <=> CoA + Acetyl phosphate (R00230, EC 2.3.1.8). Catalysed by phosphate acetyltransferase: pta (IAU67_01315).
2. Acetyl phosphate <=> Acetate. ATP + Acetate <=> ADP + Acetyl phosphate (R00315, EC 2.7.2.1). Catalysed by acetate kinase: IAU67_01320.

Reductive pentose phosphate cycle (Calvin cycle) (module M00165, partly present):
1. CO2 + D-Ribulose 1,5-bisphosphate <=> 3-Phospho-D-glycerate. Reaction R00024. No gene is listed for this step.
2. 3-Phospho-D-glycerate <=> 3-Phospho-D-glyceroyl phosphate. ATP + 3-Phospho-D-glycerate <=> ADP + 3-Phospho-D-glyceroyl phosphate (R01512, EC 2.7.2.3). Catalysed by phosphoglycerate kinase: IAU67_04545.
3. 3-Phospho-D-glyceroyl phosphate <=> D-Glyceraldehyde 3-phosphate. D-Glyceraldehyde 3-phosphate + Orthophosphate + NAD+ <=> 3-Phospho-D-glyceroyl phosphate + NADH + H+ (R01061, EC 1.2.1.12). Catalysed by glyceraldehyde 3-phosphate dehydrogenase (phosphorylating): IAU67_03980, gap (IAU67_04550).
4. D-Glyceraldehyde 3-phosphate <=> Glycerone phosphate (R01015, EC 5.3.1.1). Catalysed by triosephosphate isomerase (TIM): IAU67_04540.
5. D-Glyceraldehyde 3-phosphate + Glycerone phosphate <=> D-Fructose 1,6-bisphosphate. D-Fructose 1,6-bisphosphate <=> Glycerone phosphate + D-Glyceraldehyde 3-phosphate (R01068, EC 4.1.2.13). Catalysed by fructose-bisphosphate aldolase, class II: fbaA (IAU67_01170).
6. D-Fructose 1,6-bisphosphate <=> D-Fructose 6-phosphate. D-Fructose 1,6-bisphosphate + H2O <=> D-Fructose 6-phosphate + Orthophosphate (R00762, EC 3.1.3.11). Catalysed by fructose-1,6-bisphosphatase II: glpX (IAU67_06500).
7. D-Fructose 6-phosphate + D-Glyceraldehyde 3-phosphate <=> D-Erythrose 4-phosphate + D-Xylulose 5-phosphate. Reaction R01067 (IAU67_04510), as in step 8 of module M00004.
8. D-Erythrose 4-phosphate + Glycerone phosphate <=> Sedoheptulose 1,7-bisphosphate. Sedoheptulose 1,7-bisphosphate <=> Glycerone phosphate + D-Erythrose 4-phosphate (R01829, EC 4.1.2.13). Catalysed by fructose-bisphosphate aldolase, class II: fbaA.
9. From the product of step 7: D-Erythrose 4-phosphate + D-Fructose 6-phosphate <=> Sedoheptulose 7-phosphate + D-Glyceraldehyde 3-phosphate. Reaction R08575 (tal), as in step 7 of module M00004.
10. From the product of step 8: Sedoheptulose 1,7-bisphosphate <=> Sedoheptulose 7-phosphate. Reaction R01845. No gene is listed for this step.
11. Sedoheptulose 7-phosphate + D-Glyceraldehyde 3-phosphate <=> D-Ribose 5-phosphate + D-Xylulose 5-phosphate. Reaction R01641 (IAU67_04510), as in step 6 of module M00004.
12. D-Ribose 5-phosphate <=> D-Ribulose 5-phosphate. Reaction R01056 (IAU67_02585), as in step 5 of module M00004.
13. From the product of step 11: D-Xylulose 5-phosphate <=> D-Ribulose 5-phosphate. Reaction R01529 (rpe), as in step 4 of module M00004.
14. D-Ribulose 5-phosphate <=> D-Ribulose 1,5-bisphosphate. Reaction R01523. No gene is listed for this step.

Methylcitrate cycle (module M00982, partly present):
1. Oxaloacetate + Propanoyl-CoA <=> 2-Methylcitrate. Reaction R00931. No gene is listed for this step.
2. 2-Methylcitrate <=> 2-Methyl-trans-aconitate. Reaction R11263. No gene is listed for this step.
3. 2-Methyl-trans-aconitate <=> (Z)-But-2-ene-1,2,3-tricarboxylate. Reaction R11264. No gene is listed for this step.
4. (Z)-But-2-ene-1,2,3-tricarboxylate <=> (2S,3R)-3-Hydroxybutane-1,2,3-tricarboxylate. (2S,3R)-3-Hydroxybutane-1,2,3-tricarboxylate <=> (Z)-But-2-ene-1,2,3-tricarboxylate + H2O (R04425, EC 4.2.1.99). Catalysed by aconitate hydratase A / 2-methylisocitrate dehydratase: acnA (IAU67_04410).
5. (2S,3R)-3-Hydroxybutane-1,2,3-tricarboxylate <=> Succinate. (2S,3R)-3-Hydroxybutane-1,2,3-tricarboxylate <=> Pyruvate + Succinate (R00409, EC 4.1.3.30). Catalysed by isocitrate/methylisocitrate lyase: aceA (IAU67_09145).
6. Succinate <=> Fumarate. Quinone + Succinate <=> Hydroquinone + Fumarate (R02164, EC 1.3.5.1). Catalysed by succinate dehydrogenase flavoprotein subunit: IAU67_09075; succinate dehydrogenase iron-sulfur subunit: IAU67_09070; succinate dehydrogenase cytochrome b subunit: IAU67_09080.
7. Fumarate <=> (S)-Malate. (S)-Malate <=> Fumarate + H2O (R01082, EC 4.2.1.2). Catalysed by fumarate hydratase, class II: IAU67_06505.
8. (S)-Malate <=> Oxaloacetate. (S)-Malate + NAD+ <=> Oxaloacetate + NADH + H+ (R00342, EC 1.1.1.37). Catalysed by malate dehydrogenase: IAU67_02640. Alternatively: (S)-Malate + Quinone <=> Oxaloacetate + Hydroquinone (R00361, EC 1.1.5.4). Catalysed by malate dehydrogenase (quinone): mqo (IAU67_05275).

Assimilatory sulfate reduction, sulfate => H2S (module M00176, partly present):
1. Sulfate <=> Adenylyl sulfate. ATP + Sulfate <=> Diphosphate + Adenylyl sulfate (R00529, EC 2.7.7.4). Catalysed by sulfate adenylyltransferase subunit 1: IAU67_01300; sulfate adenylyltransferase subunit 2: IAU67_01295.
2. Adenylyl sulfate <=> 3'-Phosphoadenylyl sulfate. Reaction R00509. No gene is listed for this step.
3. 3'-Phosphoadenylyl sulfate <=> Sulfite. Thioredoxin + 3'-Phosphoadenylyl sulfate <=> Thioredoxin disulfide + Sulfite + Adenosine 3',5'-bisphosphate (R02021, EC 1.8.4.8). Catalysed by phosphoadenosine phosphosulfate reductase: IAU67_01290.
4. Sulfite <=> Hydrogen sulfide. Hydrogen sulfide + 6 Oxidized ferredoxin + 3 H2O <=> Sulfite + 6 Reduced ferredoxin + 6 H+ (R00859, EC 1.8.7.1). Catalysed by sulfite reductase (ferredoxin): IAU67_01270.

Further reactions:
  Acetyl-CoA <=> Malonyl-CoA. ATP + Acetyl-CoA + HCO3- <=> ADP + Orthophosphate + Malonyl-CoA (R00742, EC 6.4.1.2). Catalysed by acetyl-CoA/propionyl-CoA/long-chain acyl-CoA carboxylase, biotin carboxylase, biotin carboxyl carrier protein: IAU67_07575.
  3-Hydroxypropionyl-CoA <=> Propenoyl-CoA. 3-Hydroxypropionyl-CoA <=> Propenoyl-CoA + H2O (R03045, EC 4.2.1.17). Catalysed by enoyl-CoA hydratase: IAU67_01940; 3-hydroxyacyl-CoA dehydrogenase / enoyl-CoA hydratase / 3-hydroxybutyryl-CoA epimerase: IAU67_00810.
  Propanoyl-CoA <=> (S)-Methylmalonyl-CoA. ATP + Propanoyl-CoA + HCO3- <=> ADP + Orthophosphate + (S)-Methylmalonyl-CoA (R01859, EC 6.4.1.3). Catalysed by acetyl-CoA/propionyl-CoA/long-chain acyl-CoA carboxylase, biotin carboxylase, biotin carboxyl carrier protein: IAU67_07575; propionyl-CoA/long-chain acyl-CoA carboxylase carboxyl transferase subunit: IAU67_07550.
  Crotonoyl-CoA <=> (S)-3-Hydroxybutanoyl-CoA. (S)-3-Hydroxybutanoyl-CoA <=> Crotonoyl-CoA + H2O (R03026, EC 4.2.1.17). Catalysed by enoyl-CoA hydratase: IAU67_01940; 3-hydroxyacyl-CoA dehydrogenase / enoyl-CoA hydratase / 3-hydroxybutyryl-CoA epimerase: IAU67_00810.
  (S)-3-Hydroxybutanoyl-CoA <=> Acetoacetyl-CoA. (S)-3-Hydroxybutanoyl-CoA + NAD+ <=> Acetoacetyl-CoA + NADH + H+ (R01975, EC 1.1.1.35). Catalysed by 3-hydroxyacyl-CoA dehydrogenase / enoyl-CoA hydratase / 3-hydroxybutyryl-CoA epimerase: IAU67_00810.
  Acetoacetyl-CoA <=> Acetyl-CoA. 2 Acetyl-CoA <=> CoA + Acetoacetyl-CoA (R00238, EC 2.3.1.9). Catalysed by acetyl-CoA C-acetyltransferase: IAU67_00815, IAU67_03735, IAU67_07075.
  Succinate <=> Succinyl-CoA. ATP + Succinate + CoA <=> ADP + Orthophosphate + Succinyl-CoA (R00405, EC 6.2.1.5). Catalysed by succinyl-CoA synthetase alpha subunit: sucD (IAU67_02795); succinyl-CoA synthetase beta subunit: sucC (IAU67_02800).
  2-Oxoglutarate <=> Isocitrate. Isocitrate + NADP+ <=> 2-Oxoglutarate + CO2 + NADPH + H+ (R00267, EC 1.1.1.42). Catalysed by isocitrate dehydrogenase: IAU67_07690.
  Isocitrate <=> cis-Aconitate. Isocitrate <=> cis-Aconitate + H2O (R01900, EC 4.2.1.3). Catalysed by aconitate hydratase A / 2-methylisocitrate dehydratase: acnA.
  cis-Aconitate <=> Citrate. Citrate <=> cis-Aconitate + H2O (R01325, EC 4.2.1.3). Catalysed by aconitate hydratase A / 2-methylisocitrate dehydratase: acnA.
  Oxaloacetate + Acetyl-CoA <=> Citrate. Citrate + CoA <=> Acetyl-CoA + H2O + Oxaloacetate (R00351, EC 2.3.3.1). Catalysed by citrate synthase: IAU67_02065.
  Isocitrate <=> Oxalosuccinate. Isocitrate + NADP+ <=> Oxalosuccinate + NADPH + H+ (R01899, EC 1.1.1.42). Catalysed by isocitrate dehydrogenase: IAU67_07690.
  Oxalosuccinate <=> 2-Oxoglutarate. Oxalosuccinate <=> 2-Oxoglutarate + CO2 (R00268, EC 1.1.1.42). Catalysed by isocitrate dehydrogenase: IAU67_07690.
  2-Oxoglutarate <=> L-Glutamate. L-Glutamate + NADP+ + H2O <=> 2-Oxoglutarate + Ammonia + NADPH + H+ (R00248, EC 1.4.1.13, 1.4.1.4). Catalysed by glutamate dehydrogenase (NADP+): gdhA (IAU67_05465); glutamate synthase (NADPH) large chain: gltB (IAU67_00570); glutamate synthase (NADPH) small chain: IAU67_00575.
  5-Aminopentanoate <=> 5-Oxopentanoate. 5-Aminopentanoate + 2-Oxoglutarate <=> 5-Oxopentanoate + L-Glutamate (R02274, EC 2.6.1.48). Catalysed by 4-aminobutyrate aminotransferase / (S)-3-amino-2-methylpropionate transaminase / 5-aminovalerate transaminase: gabT (IAU67_06760).
  5-Oxopentanoate <=> Glutarate. 5-Oxopentanoate + NAD+ + H2O <=> Glutarate + NADH + H+ (R02401, EC 1.2.1.20). Catalysed by succinate-semialdehyde dehydrogenase / glutarate-semialdehyde dehydrogenase: IAU67_04005, IAU67_06645, IAU67_06755.
  Glutaryl-CoA <=> Crotonoyl-CoA. Glutaryl-CoA + Electron-transferring flavoprotein <=> Crotonoyl-CoA + Reduced electron-transferring flavoprotein + CO2 (R02488, EC 1.3.8.6). Catalysed by glutaryl-CoA dehydrogenase: IAU67_01075.
  Glycine <=> L-Serine. 5,10-Methylenetetrahydrofolate + Glycine + H2O <=> Tetrahydrofolate + L-Serine (R00945, EC 2.1.2.1). Catalysed by glycine hydroxymethyltransferase: IAU67_06590.
  2-Phospho-D-glycerate <=> Phosphoenolpyruvate. 2-Phospho-D-glycerate <=> Phosphoenolpyruvate + H2O (R00658, EC 4.2.1.11). Catalysed by enolase 1/2/3: eno (IAU67_06685).
  2-(1,2-Epoxy-1,2-dihydrophenyl)acetyl-CoA <=> 2-Oxepin-2(3H)-ylideneacetyl-CoA (R09837, EC 5.3.3.18). Catalysed by 2-(1,2-epoxy-1,2-dihydrophenyl)acetyl-CoA isomerase: IAU67_06580.
  3-Oxo-5,6-dehydrosuberyl-CoA <=> 5-Carboxy-2-pentenoyl-CoA. 3-Oxo-5,6-dehydrosuberyl-CoA + CoA <=> 5-Carboxy-2-pentenoyl-CoA + Acetyl-CoA (R09839, EC 2.3.1.223). Catalysed by 2-(1,2-epoxy-1,2-dihydrophenyl)acetyl-CoA isomerase: IAU67_06580.
  5-Carboxy-2-pentenoyl-CoA <=> (3S)-3-Hydroxyadipyl-CoA. 5-Carboxy-2-pentenoyl-CoA + H2O <=> (3S)-3-Hydroxyadipyl-CoA (R06942, EC 4.2.1.17). Catalysed by enoyl-CoA hydratase: IAU67_01940; 3-hydroxyacyl-CoA dehydrogenase / enoyl-CoA hydratase / 3-hydroxybutyryl-CoA epimerase: IAU67_00810.
  (3S)-3-Hydroxyadipyl-CoA <=> 3-Oxoadipyl-CoA. (3S)-3-Hydroxyadipyl-CoA + NAD+ <=> 3-Oxoadipyl-CoA + NADH + H+ (R06941, EC 1.1.1.157, 1.1.1.35). Catalysed by 3-hydroxybutyryl-CoA dehydrogenase: IAU67_02810; 3-hydroxyacyl-CoA dehydrogenase / enoyl-CoA hydratase / 3-hydroxybutyryl-CoA epimerase: IAU67_00810.
  Formate + Tetrahydrofolate <=> 10-Formyltetrahydrofolate. Tetrahydrofolate + Formate + ATP <=> ADP + Orthophosphate + 10-Formyltetrahydrofolate (R00943, EC 6.3.4.3). Catalysed by formate--tetrahydrofolate ligase: IAU67_03975.
  10-Formyltetrahydrofolate <=> 5,10-Methenyltetrahydrofolate. 5,10-Methenyltetrahydrofolate + H2O <=> 10-Formyltetrahydrofolate + H+ (R01655, EC 3.5.4.9). Catalysed by methylenetetrahydrofolate dehydrogenase (NADP+) / methenyltetrahydrofolate cyclohydrolase: IAU67_07710.
  5,10-Methenyltetrahydrofolate <=> 5,10-Methylenetetrahydrofolate. 5,10-Methylenetetrahydrofolate + NADP+ <=> 5,10-Methenyltetrahydrofolate + NADPH (R01220, EC 1.5.1.5). Catalysed by methylenetetrahydrofolate dehydrogenase (NADP+) / methenyltetrahydrofolate cyclohydrolase: IAU67_07710.
  5,10-Methylenetetrahydrofolate <=> 5-Methyltetrahydrofolate. 5-Methyltetrahydrofolate + NAD+ <=> 5,10-Methylenetetrahydrofolate + NADH + H+ (R07168, EC 1.5.1.54). Catalysed by methylenetetrahydrofolate reductase (NADH): IAU67_03330.
  (2R)-3-Sulfolactate <=> 3-Sulfopyruvate. (2R)-3-Sulfolactate + NAD+ <=> 3-Sulfopyruvate + NADH + H+ (R07136, EC 1.1.1.37). Catalysed by malate dehydrogenase: IAU67_02640.
  L-Aspartate <=> 4-Phospho-L-aspartate. ATP + L-Aspartate <=> ADP + 4-Phospho-L-aspartate (R00480, EC 2.7.2.4). Catalysed by aspartate kinase: IAU67_09530.
  4-Phospho-L-aspartate <=> L-Aspartate 4-semialdehyde. L-Aspartate 4-semialdehyde + Orthophosphate + NADP+ <=> 4-Phospho-L-aspartate + NADPH + H+ (R02291, EC 1.2.1.11). Catalysed by aspartate-semialdehyde dehydrogenase: IAU67_09525.
  D-Fructose 6-phosphate <=> D-Fructose 1,6-bisphosphate. ATP + D-Fructose 6-phosphate <=> ADP + D-Fructose 1,6-bisphosphate (R00756, EC 2.7.1.11). Catalysed by ATP-dependent phosphofructokinase / diphosphate-dependent phosphofructokinase: IAU67_05905.
  Nitrite <=> Nitric oxide. Nitric oxide + H2O + Ferricytochrome c <=> Nitrite + Ferrocytochrome c + H+ (R00783, EC 1.7.2.1). Catalysed by nitrite reductase (NO-forming): IAU67_03150.
  Nitrite <=> Nitric oxide. Nitric oxide + H2O + Oxidized azurin <=> Nitrite + Reduced azurin + H+ (R00785, EC 1.7.2.1). Catalysed by nitrite reductase (NO-forming): IAU67_03150.
  Nitric oxide <=> Nitrous oxide. 2 Nitric oxide + 2 Ferrocytochrome c + 2 H+ <=> Nitrous oxide + 2 Ferricytochrome c + H2O (R00294, EC 1.7.2.5). Catalysed by nitric oxide reductase subunit B: IAU67_07515.
  Acetaldehyde <=> Acetate. Acetaldehyde + NADP+ + H2O <=> Acetate + NADPH + H+ (R00711, EC 1.2.1.-). Catalysed by aldehyde dehydrogenase: IAU67_01110.
  Succinate <=> Succinyl-CoA. Succinyl-CoA + Acetate <=> Acetyl-CoA + Succinate (R10343, EC 2.8.3.18). Catalysed by succinyl-CoA:acetate CoA-transferase: IAU67_01895.
  (S)-Malate <=> Glyoxylate. (S)-Malate + CoA <=> Acetyl-CoA + H2O + Glyoxylate (R00472, EC 2.3.3.9). Catalysed by malate synthase: IAU67_09095, IAU67_09140.
  Pyruvate <=> Phosphoenolpyruvate. ATP + Pyruvate <=> ADP + Phosphoenolpyruvate (R00200, EC 2.7.1.40). Catalysed by pyruvate kinase: pyk (IAU67_03620).
  Pyruvate <=> Acetyl-CoA. Pyruvate + CoA + NAD+ <=> Acetyl-CoA + CO2 + NADH + H+ (R00209, EC 1.2.1.104). Catalysed by dihydrolipoyl dehydrogenase: lpdA (IAU67_09180); pyruvate dehydrogenase E2 component (dihydrolipoyllysine-residue acetyltransferase): sucB (IAU67_03190).
  Succinate semialdehyde <=> Succinate. Succinate semialdehyde + NAD+ + H2O <=> Succinate + NADH + H+ (R00713, EC 1.2.1.16). Catalysed by succinate-semialdehyde dehydrogenase / glutarate-semialdehyde dehydrogenase: IAU67_04005, IAU67_06645, IAU67_06755.
  Succinate semialdehyde <=> Succinate. Succinate semialdehyde + NADP+ + H2O <=> Succinate + NADPH + H+ (R00714, EC 1.2.1.16, 1.2.1.79). Catalysed by succinate-semialdehyde dehydrogenase / glutarate-semialdehyde dehydrogenase: IAU67_04005, IAU67_06645, IAU67_06755.
  (S)-3-Hydroxybutanoyl-CoA <=> Acetoacetyl-CoA. (S)-3-Hydroxybutanoyl-CoA + NADP+ <=> Acetoacetyl-CoA + NADPH + H+ (R01976, EC 1.1.1.157). Catalysed by 3-hydroxybutyryl-CoA dehydrogenase: IAU67_02810.
  Oxaloacetate <=> Phosphoenolpyruvate. GTP + Oxaloacetate <=> GDP + Phosphoenolpyruvate + CO2 (R00431, EC 4.1.1.32). Catalysed by phosphoenolpyruvate carboxykinase (GTP): IAU67_00775.
  Oxaloacetate <=> Phosphoenolpyruvate. ITP + Oxaloacetate <=> IDP + Phosphoenolpyruvate + CO2 (R00726, EC 4.1.1.32). Catalysed by phosphoenolpyruvate carboxykinase (GTP): IAU67_00775.
  L-Glutamate <=> L-Glutamine. 2 L-Glutamate + NADP+ <=> L-Glutamine + 2-Oxoglutarate + NADPH + H+ (R00114, EC 1.4.1.13). Catalysed by glutamate synthase (NADPH) large chain: gltB; glutamate synthase (NADPH) small chain: IAU67_00575.
  2-Oxoglutarate <=> Succinyl-CoA. 2-Oxoglutarate + CoA + NAD+ <=> Succinyl-CoA + CO2 + NADH + H+ (R08549, EC 1.2.1.105). Catalysed by dihydrolipoyl dehydrogenase: lpdA; multifunctional 2-oxoglutarate metabolism enzyme: IAU67_06210.
  4-Aminobutanoate <=> Succinate semialdehyde. 4-Aminobutanoate + 2-Oxoglutarate <=> Succinate semialdehyde + L-Glutamate (R01648, EC 2.6.1.19). Catalysed by 4-aminobutyrate aminotransferase / (S)-3-amino-2-methylpropionate transaminase / 5-aminovalerate transaminase: gabT.
  L-Glutamate <=> L-Glutamyl-tRNA(Glu). tRNA(Glu) + L-Glutamate + ATP <=> L-Glutamyl-tRNA(Glu) + Diphosphate + AMP (R05578, EC 6.1.1.17). Catalysed by glutamyl-tRNA synthetase: IAU67_05705, IAU67_09655.
  L-Glutamyl-tRNA(Glu) <=> (S)-4-Amino-5-oxopentanoate. L-Glutamyl-tRNA(Glu) + NADPH + H+ <=> (S)-4-Amino-5-oxopentanoate + tRNA(Glu) + NADP+ (R04109, EC 1.2.1.70). Catalysed by glutamyl-tRNA reductase: IAU67_08860.
  (S)-4-Amino-5-oxopentanoate <=> 5-Aminolevulinate. 5-Aminolevulinate <=> (S)-4-Amino-5-oxopentanoate (R02272, EC 5.4.3.8). Catalysed by glutamate-1-semialdehyde 2,1-aminomutase: hemL (IAU67_08800).
  5-Aminolevulinate <=> Porphobilinogen. 2 5-Aminolevulinate <=> Porphobilinogen + 2 H2O (R00036, EC 4.2.1.24). Catalysed by porphobilinogen synthase: hemB (IAU67_08835).
  Porphobilinogen <=> Hydroxymethylbilane. 4 Porphobilinogen + H2O <=> Hydroxymethylbilane + 4 Ammonia (R00084, EC 2.5.1.61). Catalysed by hydroxymethylbilane synthase: hemC (IAU67_08855).
  Hydroxymethylbilane <=> Uroporphyrinogen III. Hydroxymethylbilane <=> Uroporphyrinogen III + H2O (R03165, EC 4.2.1.75). Catalysed by uroporphyrinogen-III synthase: IAU67_07145; uroporphyrinogen III methyltransferase / synthase: IAU67_08850.
  Uroporphyrinogen III <=> Precorrin 2. 2 S-Adenosyl-L-methionine + Uroporphyrinogen III <=> 2 S-Adenosyl-L-homocysteine + Precorrin 2 (R03194, EC 2.1.1.107). Catalysed by uroporphyrin-III C-methyltransferase: cobA (IAU67_05265); uroporphyrinogen III methyltransferase / synthase: IAU67_08850.
  Isocitrate <=> Glyoxylate. Isocitrate <=> Succinate + Glyoxylate (R00479, EC 4.1.3.1). Catalysed by isocitrate/methylisocitrate lyase: aceA.
  3-Phospho-D-glycerate <=> 3-Phosphonooxypyruvate. 3-Phospho-D-glycerate + NAD+ <=> 3-Phosphonooxypyruvate + NADH + H+ (R01513, EC 1.1.1.95). Catalysed by D-3-phosphoglycerate dehydrogenase / 2-oxoglutarate reductase: IAU67_05810.
  D-Fructose 6-phosphate <=> D-Fructose 1,6-bisphosphate. Diphosphate + D-Fructose 6-phosphate <=> Orthophosphate + D-Fructose 1,6-bisphosphate (R00764, EC 2.7.1.90). Catalysed by ATP-dependent phosphofructokinase / diphosphate-dependent phosphofructokinase: IAU67_05905.
  D-Ribose 5-phosphate <=> 5-Phospho-alpha-D-ribose 1-diphosphate. ATP + D-Ribose 5-phosphate <=> AMP + 5-Phospho-alpha-D-ribose 1-diphosphate (R01049, EC 2.7.6.1). Catalysed by ribose-phosphate pyrophosphokinase: IAU67_06745.
  L-Serine <=> O-Acetyl-L-serine. L-Serine + Acetyl-CoA <=> O-Acetyl-L-serine + CoA (R00586, EC 2.3.1.30). Catalysed by serine O-acetyltransferase: cysE (IAU67_01930).
  Hydrogen sulfide + O-Acetyl-L-serine <=> Acetate + L-Cysteine. O-Acetyl-L-serine + Hydrogen sulfide <=> L-Cysteine + Acetate (R00897, EC 2.5.1.47). Catalysed by cysteine synthase: cysK (IAU67_01935).
  L-Serine <=> 5,10-Methylenetetrahydromethanopterin. L-Serine + 5,6,7,8-Tetrahydromethanopterin <=> 5,10-Methylenetetrahydromethanopterin + Glycine + H2O (R09099, EC 2.1.2.1). Catalysed by glycine hydroxymethyltransferase: IAU67_06590.
  2-Phospho-D-glycerate <=> 3-Phospho-D-glycerate (R01518, EC 5.4.2.11). Catalysed by 2,3-bisphosphoglycerate-dependent phosphoglycerate mutase: IAU67_08920.
  alpha-D-Glucose 6-phosphate <=> beta-D-Fructose 6-phosphate (R02740, EC 5.3.1.9). Catalysed by glucose-6-phosphate isomerase: pgi.
  3-Fumarylpyruvate <=> Fumarate + Pyruvate. 3-Fumarylpyruvate + H2O <=> Fumarate + Pyruvate (R01085, EC 3.7.1.5). Catalysed by acylpyruvate hydrolase: IAU67_01635.
  L-Aspartate 4-semialdehyde <=> (2S,4S)-4-Hydroxy-2,3,4,5-tetrahydrodipicolinate. L-Aspartate 4-semialdehyde + Pyruvate <=> (2S,4S)-4-Hydroxy-2,3,4,5-tetrahydrodipicolinate + H2O (R10147, EC 4.3.3.7). Catalysed by 4-hydroxy-tetrahydrodipicolinate synthase: dapA (IAU67_05170).
  3-Hydroxypimeloyl-CoA <=> 3-Oxopimeloyl-CoA. 3-Hydroxypimeloyl-CoA + NAD+ <=> 3-Oxopimeloyl-CoA + NADH + H+ (R05305, EC 1.1.1.35). Catalysed by 3-hydroxyacyl-CoA dehydrogenase / enoyl-CoA hydratase / 3-hydroxybutyryl-CoA epimerase: IAU67_00810.
  Urea <=> HCO3- + Ammonia. Urea + 2 H2O <=> HCO3- + 2 Ammonia (R13420, EC 3.5.1.5). Catalysed by urease subunit alpha: ureC (IAU67_09045); urease subunit beta: IAU67_09050; urease subunit gamma: IAU67_09060.
  Ammonia <=> L-Glutamine. ATP + L-Glutamate + Ammonia <=> ADP + Orthophosphate + L-Glutamine (R00253, EC 6.3.1.2). Catalysed by glutamine synthetase: glnA (IAU67_03065), glnA (IAU67_03160).
  Acrylic acid <=> Acrylamide. Acrylic acid + Ammonia <=> Acrylamide + H2O (R05551, EC 3.5.1.4). Catalysed by amidase: IAU67_04155.
  3'-Phosphoadenylyl sulfate <=> Adenylyl sulfate. 3'-Phosphoadenylyl sulfate + H2O <=> Adenylyl sulfate + Orthophosphate (R00508, EC 3.1.3.7). Catalysed by 3'(2'), 5'-bisphosphate nucleotidase: IAU67_02205.
  Thiosulfate <=> Sulfite. Thiosulfate + Cyanide ion <=> Sulfite + Thiocyanate (R01931, EC 2.8.1.1). Catalysed by thiosulfate/3-mercaptopyruvate sulfurtransferase: IAU67_01120, IAU67_07570.
  D-Glucose 1-phosphate <=> UDP-glucose. UTP + D-Glucose 1-phosphate <=> Diphosphate + UDP-glucose (R00289, EC 2.7.7.9). Catalysed by UTP--glucose-1-phosphate uridylyltransferase: IAU67_06995.
  UDP-glucose <=> UDP-glucuronate. UDP-glucose + H2O + 2 NAD+ <=> UDP-glucuronate + 2 NADH + 2 H+ (R00286, EC 1.1.1.22). Catalysed by UDPglucose 6-dehydrogenase: IAU67_08290.
  O-Phospho-L-serine <=> L-Serine. O-Phospho-L-serine + H2O <=> L-Serine + Orthophosphate (R00582, EC 3.1.3.3). Catalysed by phosphoserine phosphatase: serB (IAU67_02375).
  Ethanol <=> Acetaldehyde. Ethanol + NADP+ <=> Acetaldehyde + NADPH + H+ (R00746, EC 1.1.1.2). Catalysed by alcohol dehydrogenase (NADP+): IAU67_04085.
  Ethanol <=> Acetaldehyde. Ethanol + NAD+ <=> Acetaldehyde + NADH + H+ (R00754, EC 1.1.1.1). Catalysed by alcohol dehydrogenase, propanol-preferring: IAU67_05835.
  D-Fructose 1-phosphate <=> Glycerone phosphate. D-Fructose 1-phosphate <=> Glycerone phosphate + D-Glyceraldehyde (R02568, EC 4.1.2.13). Catalysed by fructose-bisphosphate aldolase, class II: fbaA.
  alpha-D-Glucose <=> beta-D-Glucose (R01602, EC 5.1.3.3). Catalysed by aldose 1-epimerase: IAU67_01495.
  beta-D-Glucose <=> beta-D-Glucose 6-phosphate. ATP + beta-D-Glucose <=> ADP + beta-D-Glucose 6-phosphate (R01600, EC 2.7.1.2). Catalysed by glucokinase: IAU67_03285.
  beta-D-Glucose <=> beta-D-Glucose 6-phosphate. Polyphosphate + beta-D-Glucose <=> Polyphosphate + beta-D-Glucose 6-phosphate (R02187, EC 2.7.1.63). Catalysed by polyphosphate glucokinase: IAU67_04970.
  alpha-D-Glucose <=> alpha-D-Glucose 6-phosphate. ATP + alpha-D-Glucose <=> ADP + alpha-D-Glucose 6-phosphate (R01786, EC 2.7.1.2). Catalysed by glucokinase: IAU67_03285.
  alpha-D-Glucose <=> alpha-D-Glucose 6-phosphate. Polyphosphate + alpha-D-Glucose <=> Polyphosphate + alpha-D-Glucose 6-phosphate (R02189, EC 2.7.1.63). Catalysed by polyphosphate glucokinase: IAU67_04970.
  Cholesterol <=> Cholest-4-en-3-one. Cholesterol + Oxygen <=> Cholest-4-en-3-one + Hydrogen peroxide (R01459, EC 1.1.3.6). Catalysed by cholesterol oxidase: IAU67_02945.
  L-Homoserine <=> O-Phospho-L-homoserine. ATP + L-Homoserine <=> ADP + O-Phospho-L-homoserine (R01771, EC 2.7.1.39). Catalysed by homoserine kinase: IAU67_06120.
  O-Phospho-L-homoserine <=> L-Threonine. O-Phospho-L-homoserine + H2O <=> L-Threonine + Orthophosphate (R01466, EC 4.2.3.1). Catalysed by threonine synthase: IAU67_03140.
  L-Homoserine <=> L-Aspartate 4-semialdehyde. L-Homoserine + NAD+ <=> L-Aspartate 4-semialdehyde + NADH + H+ (R01773, EC 1.1.1.3). Catalysed by homoserine dehydrogenase: IAU67_06125.
  L-Homoserine <=> L-Aspartate 4-semialdehyde. L-Homoserine + NADP+ <=> L-Aspartate 4-semialdehyde + NADPH + H+ (R01775, EC 1.1.1.3). Catalysed by homoserine dehydrogenase: IAU67_06125.
  L-Homoserine <=> O-Succinyl-L-homoserine. Succinyl-CoA + L-Homoserine <=> CoA + O-Succinyl-L-homoserine (R01777, EC 2.3.1.46). Catalysed by homoserine O-acetyltransferase/O-succinyltransferase: IAU67_07700.
  N-Succinyl-LL-2,6-diaminoheptanedioate <=> LL-2,6-Diaminoheptanedioate. N-Succinyl-LL-2,6-diaminoheptanedioate + H2O <=> Succinate + LL-2,6-Diaminoheptanedioate (R02734, EC 3.5.1.18). Catalysed by succinyl-diaminopimelate desuccinylase: IAU67_06290.
  LL-2,6-Diaminoheptanedioate <=> meso-2,6-Diaminoheptanedioate (R02735, EC 5.1.1.7). Catalysed by diaminopimelate epimerase: IAU67_05075.
  meso-2,6-Diaminoheptanedioate <=> L-Lysine. meso-2,6-Diaminoheptanedioate <=> L-Lysine + CO2 (R00451, EC 4.1.1.20). Catalysed by diaminopimelate decarboxylase: lysA (IAU67_06130).
  2-Carboxy-2,5-dihydro-5-oxofuran-2-acetate <=> 2-Oxo-2,3-dihydrofuran-5-acetate. 2-Carboxy-2,5-dihydro-5-oxofuran-2-acetate <=> 2-Oxo-2,3-dihydrofuran-5-acetate + CO2 (R03470, EC 4.1.1.44). Catalysed by 4-carboxymuconolactone decarboxylase: IAU67_05675.
  D-Allose 6-phosphate <=> D-Allulose 6-phosphate (R09030, EC 5.3.1.6). Catalysed by ribose 5-phosphate isomerase B: IAU67_02585.
  (2E)-5-Methylhexa-2,4-dienoyl-CoA <=> 3-Hydroxy-5-methylhex-4-enoyl-CoA. (2E)-5-Methylhexa-2,4-dienoyl-CoA + H2O <=> 3-Hydroxy-5-methylhex-4-enoyl-CoA (R08093, EC 4.2.1.17). Catalysed by enoyl-CoA hydratase: IAU67_01940; 3-hydroxyacyl-CoA dehydrogenase / enoyl-CoA hydratase / 3-hydroxybutyryl-CoA epimerase: IAU67_00810.
  3-Hydroxy-5-methylhex-4-enoyl-CoA <=> 5-Methyl-3-oxo-4-hexenoyl-CoA. 3-Hydroxy-5-methylhex-4-enoyl-CoA + NAD+ <=> 5-Methyl-3-oxo-4-hexenoyl-CoA + NADH + H+ (R08094, EC 1.1.1.35). Catalysed by 3-hydroxyacyl-CoA dehydrogenase / enoyl-CoA hydratase / 3-hydroxybutyryl-CoA epimerase: IAU67_00810.
  O-Phospho-L-serine <=> 3-Phosphonooxypyruvate. O-Phospho-L-serine + 2-Oxoglutarate <=> 3-Phosphonooxypyruvate + L-Glutamate (R04173, EC 2.6.1.52). Catalysed by phosphoserine aminotransferase: serC (IAU67_02060).
  2,3,4,5-Tetrahydrodipicolinate <=> (2S,4S)-4-Hydroxy-2,3,4,5-tetrahydrodipicolinate. 2,3,4,5-Tetrahydrodipicolinate + NAD+ + H2O <=> (2S,4S)-4-Hydroxy-2,3,4,5-tetrahydrodipicolinate + NADH + H+ (R04198, EC 1.17.1.8). Catalysed by 4-hydroxy-tetrahydrodipicolinate reductase: IAU67_05180.
  2,3,4,5-Tetrahydrodipicolinate <=> (2S,4S)-4-Hydroxy-2,3,4,5-tetrahydrodipicolinate. 2,3,4,5-Tetrahydrodipicolinate + NADP+ + H2O <=> (2S,4S)-4-Hydroxy-2,3,4,5-tetrahydrodipicolinate + NADPH + H+ (R04199, EC 1.17.1.8). Catalysed by 4-hydroxy-tetrahydrodipicolinate reductase: IAU67_05180.
  2,3,4,5-Tetrahydrodipicolinate <=> N-Succinyl-2-L-amino-6-oxoheptanedioate. Succinyl-CoA + 2,3,4,5-Tetrahydrodipicolinate + H2O <=> CoA + N-Succinyl-2-L-amino-6-oxoheptanedioate (R04365, EC 2.3.1.117). Catalysed by 2,3,4,5-tetrahydropyridine-2,6-dicarboxylate N-succinyltransferase: dapD (IAU67_06300).
  N-Succinyl-LL-2,6-diaminoheptanedioate <=> N-Succinyl-2-L-amino-6-oxoheptanedioate. N-Succinyl-LL-2,6-diaminoheptanedioate + 2-Oxoglutarate <=> N-Succinyl-2-L-amino-6-oxoheptanedioate + L-Glutamate (R04475, EC 2.6.1.17). Catalysed by acetylornithine/N-succinyldiaminopimelate aminotransferase: IAU67_03835; N-succinyldiaminopimelate aminotransferase: IAU67_04025.
  trans-3-Chloro-2-propene-1-ol <=> trans-3-Chloroallyl aldehyde. trans-3-Chloro-2-propene-1-ol + NAD+ <=> trans-3-Chloroallyl aldehyde + NADH + H+ (R05233, EC 1.1.1.1). Catalysed by alcohol dehydrogenase, propanol-preferring: IAU67_05835.
  cis-3-Chloro-2-propene-1-ol <=> cis-3-Chloroallyl aldehyde. cis-3-Chloro-2-propene-1-ol + NAD+ <=> cis-3-Chloroallyl aldehyde + NADH + H+ (R05234, EC 1.1.1.1). Catalysed by alcohol dehydrogenase, propanol-preferring: IAU67_05835.
  1-Hydroxymethylnaphthalene <=> 1-Naphthaldehyde. 1-Hydroxymethylnaphthalene + NAD+ <=> 1-Naphthaldehyde + NADH + H+ (R06917, EC 1.1.1.1). Catalysed by alcohol dehydrogenase, propanol-preferring: IAU67_05835.
  (2-Naphthyl)methanol <=> 2-Naphthaldehyde. (2-Naphthyl)methanol + NAD+ <=> 2-Naphthaldehyde + NADH + H+ (R06927, EC 1.1.1.1). Catalysed by alcohol dehydrogenase, propanol-preferring: IAU67_05835.
  2-Phenylacetamide <=> Phenylacetic acid. 2-Phenylacetamide + H2O <=> Phenylacetic acid + Ammonia (R02540, EC 3.5.1.4). Catalysed by amidase: IAU67_04155.
  Benzamide <=> Benzoate. Benzamide + H2O <=> Benzoate + Ammonia (R05590, EC 3.5.1.4). Catalysed by amidase: IAU67_04155.
  Trinitrotoluene <=> 4-Hydroxylamino-2,6-dinitrotoluene. Trinitrotoluene + 2 NADPH + 2 H+ <=> 4-Hydroxylamino-2,6-dinitrotoluene + 2 NADP+ + H2O (R08014, EC 1.-.-.-). Catalysed by N-ethylmaleimide reductase: IAU67_09090.
  Trinitrotoluene <=> 4-Hydroxylamino-2,6-dinitrotoluene. Trinitrotoluene + 2 NADH + 2 H+ <=> 4-Hydroxylamino-2,6-dinitrotoluene + 2 NAD+ + H2O (R08017, EC 1.-.-.-). Catalysed by N-ethylmaleimide reductase: IAU67_09090.
  Trinitrotoluene <=> 2-Hydroxylamino-4,6-dinitrotoluene. Trinitrotoluene + 2 NADH + 2 H+ <=> 2-Hydroxylamino-4,6-dinitrotoluene + 2 NAD+ + H2O (R08042, EC 1.-.-.-). Catalysed by N-ethylmaleimide reductase: IAU67_09090.
  Methanesulfonic acid <=> Sulfite. Methanesulfonic acid + Reduced FMN + Oxygen <=> FMN + Sulfite + H2O + Formaldehyde (R10206, EC 1.14.14.34, 1.14.14.5). Catalysed by FMN reductase: IAU67_02110; alkanesulfonate monooxygenase: IAU67_00035.

Other genes on the map:
  sfnG (IAU67_00990): dimethyl sulfone monooxygenase SfnG [K17228; EC 1.14.14.35]

Modules complete in this genome:
  Pentose phosphate pathway (Pentose phosphate cycle) (M00004)
  Pentose phosphate pathway, oxidative phase, glucose-6P => ribulose-5P (M00006)
  Pentose phosphate pathway, non-oxidative phase, fructose-6P => ribose-5P (M00007)
  Phosphate acetyltransferase-acetate kinase pathway, acetyl-CoA => acetate (M00579)

Related pathways:
  Glycolysis / Gluconeogenesis; Citrate cycle (TCA cycle); Pentose phosphate pathway; Fructose and mannose metabolism; Purine metabolism; Glycine, serine and threonine metabolism; Lysine biosynthesis; Lysine degradation; Tyrosine metabolism; Phenylalanine metabolism; Benzoate degradation; Inositol phosphate metabolism; Pyruvate metabolism; Chloroalkane and chloroalkene degradation; Naphthalene degradation; Aminobenzoate degradation; Glyoxylate and dicarboxylate metabolism; Nitrotoluene degradation; Styrene degradation; Methane metabolism; Carbon fixation by Calvin cycle; Other carbon fixation pathways; Vitamin B6 metabolism; Nicotinate and nicotinamide metabolism; Pinene, camphor and geraniol degradation; Nitrogen metabolism; Sulfur metabolism; Caprolactam degradation
